One subsystem of AGORA2 Helicobacter pylori Hp P 26, a genome-scale metabolic model of Helicobacter pylori Hp P 26, version 2.01: 25 reactions and 21 genes.
Reactions are grouped by the subsystem they have in other AGORA2 strains.

1. 4-amino-4-deoxychorismate synthase, EC 2.6.1.85
   chorismate + L-glutamine => 4-amino-4-deoxychorismate + L-glutamate  (cytoplasm)
   Genes: 992085.3.387_22.peg or 992085.3.929_21.peg

2. 4-aminobenzoate synthase, EC 4.1.3.38
   4-amino-4-deoxychorismate => 4-Aminobenzoate + H+ + Pyruvate  (cytoplasm)
   Genes: 992085.3.387_22.peg

3. dihydropteroate synthase, EC 2.5.1.15
   2-Amino-4-hydroxy-6-hydroxymethyl-7,8-dihydropteridine + 4-Aminobenzoate => Dihydropteroate + H2O  (cytoplasm)
   Genes: WP_000636103.1 or AYS55_RS04200 or WP_000570876.1

4. dihydrofolate synthase, EC 6.3.2.12
   ATP + Dihydropteroate + L-glutamate => ADP + 7,8-Dihydrofolate + H+ + phosphate  (cytoplasm)
   Genes: 992085.3.33_11_19.peg

5. dihydrofolate reductase, EC 1.5.1.3
   7,8-Dihydrofolate + NADP+ <=> Folate + NADPH  (cytoplasm)
   Genes: AYS55_RS04200

6. Dihydrofolate Reductase, EC 1.5.1.3
   7,8-Dihydrofolate + H+ + NADPH <=> NADP+ + 5,6,7,8-Tetrahydrofolate  (cytoplasm)
   Genes: 992085.3.875_13.peg

7. 5-Formyltetrahydrofolate:L-glutamate N-formiminotransferase
   5-formyltetrahydrofolate(2-) + L-glutamate <=> H+ + N-Formyl-L-glutamate + 5,6,7,8-Tetrahydrofolate  (cytoplasm)
   Genes: AYS55_RS03740 or WP_001223450.1

8. TetrahydrofolateL-glutamate gamma-ligase (ADP-forming), EC 6.3.2.17
   ATP + L-glutamate + 5,6,7,8-Tetrahydrofolate => ADP + H+ + phosphate + Tetrahydrofolyl-[Glu](2)  (cytoplasm)
   Genes: 992085.3.33_11_19.peg

9. Glutamate formiminotransferase (EC 2.1.2.5) @ Glutamate formyltransferase
   5-Formiminotetrahydrofolate + L-glutamate <=> N-Formimidoyl-L-glutamate + H+ + 5,6,7,8-Tetrahydrofolate  (cytoplasm)
   Genes: WP_001223450.1 or AYS55_RS03740

10. dihydropteroate synthase, EC 2.5.1.15
   2-Amino-4-hydroxy-6-hydroxymethyl-7,8-dihydropteridine diphosphate + 4-Aminobenzoate => Dihydropteroate + Diphosphate  (cytoplasm)
   Genes: 992085.3.875_13.peg

11. Folylpolyglutamate Synthetase (10Fthf), EC 6.3.2.17
   10-Formyltetrahydrofolate + ATP + 4 L-glutamate => 10-formyltetrahydrofolate-[Glu](5) + ADP + 3 H2O + H+ + phosphate  (cytoplasm)
   Genes: (WP_000797903.1 or AYS55_RS00155) and AYS55_RS00155

12. Meso-diaminopimelate D-dehydrogenase, EC 1.4.1.16
   meso-2,6-Diaminoheptanedioate + H2O + NADP+ <=> H+ + L-2-Amino-6-oxopimelate + NADPH + Ammonium  (cytoplasm)
   Genes: 992085.3.383.peg

13. Dihydroneopterin triphosphate pyrophosphatase, EC 3.6.1.-
   7,8-dihydroneopterin 3-triphosphate(4-) + H2O => Dihydroneopterin monophosphate + H+ + Diphosphate  (cytoplasm)

14. Dihydroneopterin monophosphate dephosphorylase, EC 3.6.1.-
   Dihydroneopterin monophosphate + H2O => Dihydroneopterin + phosphate  (cytoplasm)

15. dihydroneopterin aldolase, EC 4.1.2.25
   Dihydroneopterin => 2-Amino-4-hydroxy-6-hydroxymethyl-7,8-dihydropteridine + glycolaldehyde  (cytoplasm)
   Genes: 992085.3.1066_7.peg or 992085.3.1465_7.peg

16. 2-amino-4-hydroxy-6-hydroxymethyldihydropteridine diphosphokinase, EC 2.7.6.3
   2-Amino-4-hydroxy-6-hydroxymethyl-7,8-dihydropteridine + ATP => 2-Amino-4-hydroxy-6-hydroxymethyl-7,8-dihydropteridine diphosphate + AMP + H+  (cytoplasm)
   Genes: 992085.3.506.peg

17. 5-Formethyltetrahydrofolate Cyclo-Ligase, EC 6.3.3.2
   5-formyltetrahydrofolate(2-) + ATP => ADP + 5,10-Methenyltetrahydrofolate + phosphate  (cytoplasm)
   Genes: AYS55_RS06630 or WP_000816549.1

18. Methenyltetrahydrofolate Cyclohydrolase, EC 3.5.4.9
   H2O + 5,10-Methenyltetrahydrofolate <=> 10-Formyltetrahydrofolate + H+  (cytoplasm)
   Genes: AYS55_RS05710 and AYS55_RS05710

19. formyltetrahydrofolate deformylase, EC 3.5.1.10
   10-Formyltetrahydrofolate + H2O => Formate + H+ + 5,6,7,8-Tetrahydrofolate  (cytoplasm)
   Genes: WP_001903143.1 or AYS55_RS07990

20. Methylenetetrahydrofolate Dehydrogenase (NADP), EC 1.5.1.5
   5,10-Methylenetetrahydrofolate + NADP+ <=> 5,10-Methenyltetrahydrofolate + NADPH  (cytoplasm)
   Genes: AYS55_RS05710 and AYS55_RS05710

21. GTP 7, 8-8, 9-Dihydrolase, EC 3.5.4.16
   GTP + H2O => Formamidopyrimidine nucleoside triphosphate  (cytoplasm)
   Genes: AYS55_RS07455

22. Formamidopyrimidine Nucleoside Triphosphate 7, 8-8, 9-Dihydrolase, EC 3.5.4.16
   Formamidopyrimidine nucleoside triphosphate + H2O => 2,5-Diaminopyrimidine nucleoside triphosphate + Formate + H+  (cytoplasm)
   Genes: AYS55_RS07455

23. GTP 7, 8-8, 9-Dihydrolase, EC 3.5.4.16
   2,5-Diaminopyrimidine nucleoside triphosphate => 2,5-Diamino-6-(5-triphosphoryl-3,4-trihydroxy-2-oxopentyl)- amino-4-oxopyrimidine  (cytoplasm)
   Genes: AYS55_RS07455

24. 2-Amino-4-Hydroxy-6- (Erythro-1, 2, 3-Trihydroxypropyl) Dihydropteridine Triphosphate 7, 8-8, 9-Dihydrolase, EC 3.5.4.16
   7,8-dihydroneopterin 3-triphosphate(4-) + H2O => 2,5-Diamino-6-(5-triphosphoryl-3,4-trihydroxy-2-oxopentyl)- amino-4-oxopyrimidine  (cytoplasm)
   Genes: AYS55_RS07455

25. 5-Methyltetrahydrofolate:NAD+ Oxidoreductase / Ec:1.5.1.20
   5-Methyltetrahydrofolate + NAD+ <=> 2 H+ + 5,10-Methylenetetrahydrofolate + NADH  (cytoplasm)

Subsystem: Folate metabolism